Path2Models BMID000000142581: Isoquinoline alkaloid biosynthesis
Organism: Listeria monocytogenes SLCC2372
2 reactions and 2 genes.
The model assigns no subsystems; reactions are grouped by the KEGG pathway of their KEGG reaction, so a group may be only a fragment of its pathway. Arrows are two-way because the pipeline did not curate directions.

- 2-oxoglutarate + L-tyrosine zwitterion ⇌ 3-(4-hydroxyphenyl)pyruvate + L-glutamate in the intracellular. L-tyrosine:2-oxoglutarate aminotransferase (EC 2.6.1.1, 2.6.1.5, 2.6.1.57, 2.6.1.9), encoded by LMOSLCC2372_1963 or LMOSLCC2372_1991. KEGG R00734.
- H(+) + H2O + dioxygen + L-tyrosine zwitterion ⇌ H(+) + NH4(+) + 3-(4-hydroxyphenyl)pyruvate + hydrogen peroxide in the intracellular. L-Tyrosine:oxygen oxidoreductase (deaminating) (EC 1.4.3.2), encoded by LMOSLCC2372_1963 or LMOSLCC2372_1991. KEGG R00729.